glyphosate degradation III in Stanieria cyanosphaera
Subsystem of Stanieria-Cyanosphaera (paromita98/RECONSTRUCTION-OF-GENOME-SCALE-METABOLIC-MODEL), a genome-scale metabolic model of Stanieria cyanosphaera. It holds 6 reactions and 1 gene.

1. diphosphate phosphohydrolase (rxn00001_c0), EC 3.6.1.1
   H2O + PPi -> 2 Phosphate + H+  (cytosol)
   Genes: NC_019748_1_2192741_2193244

2. Triphosphate phosphohydrolase (rxn00106_c0), EC 3.6.1.1
   H2O + Triphosphate -> PPi + Phosphate + H+  (cytosol)
   Genes: NC_019748_1_2192741_2193244

3. AMP:diphosphate phospho-D-ribosyltransferase (rxn00139_c0), EC 2.4.2.7
   PRPP + Adenine -> PPi + H+ + AMP  (cytosol)

4. GMP:diphosphate 5-phospho-alpha-D-ribosyltransferase (rxn00915_c0), EC 2.4.2.7
   PRPP + Guanine -> PPi + H+ + GMP  (cytosol)

5. 1-(5'-Phosphoribosyl)-5-amino-4-imidazolecarboxamide:pyrophosphate phosphoribosyltransferase (rxn03039_c0), EC 2.4.2.7
   PRPP + 5-Amino-4-imidazolecarboxyamide -> PPi + H+ + AICAR  (cytosol)

6. adenine phosphoribosyltransferase (rxn12778_c0), EC 2.4.2.7
   PPi + H+ + AICAR <-> PRPP + C04051  (cytosol)